Pathway: Nitrogen cycle - Peterkaempfera podocarpi
KEGG pathway ppod01310
Organism: Peterkaempfera podocarpi (Prokaryotes > Bacteria > Actinomycetota > Peterkaempfera)
Derived from the reference map by orthology, which does not show that the pathway is active here.
Only part of this genome's gene assignments is listed here.
Class: Pathway map

Reactions
- Nitrite => Ammonia. Ammonia + 3 NAD+ + 2 H2O <=> Nitrite + 3 NADH + 3 H+ (R00787, EC 1.7.1.15). Catalysed by nitrite reductase (NADH) large subunit: nirB (AB0761_25895); nitrite reductase (NADH) small subunit: nirD (AB0761_25890).
